Glycerophospholipid metabolism in Escherichia coli KTE130 (part 2 of 2)
Subsystem of AGORA2 Escherichia coli KTE130, a genome-scale metabolic model of Escherichia coli KTE130, version 2.01. It holds 204 reactions and 73 genes.

105. isotetradecanoyl-glycerol-3-phosphate O-acyltransferase, EC 2.3.1.15
   Glycerol 3-phosphate + H+ + fa1coa,Iso-C14:0 CoA Isotetradecanoyl-CoA -> 1-isotetradecanoyl-sn-glycerol 3-phosphate (12-methyl-tridecanoyl, iso-C14) + CoA  (cytosol)
   Genes: (A1YG_RS24090 or WP_001272796.1) or (A1YG_RS15745 and A1YG_RS04735)

106. isotetradecanoyl-1-acylglycerol-3-phosphate O-acyltransferase, EC 2.3.1.51
   1-isotetradecanoyl-sn-glycerol 3-phosphate (12-methyl-tridecanoyl, iso-C14) + fa1coa,Iso-C14:0 CoA Isotetradecanoyl-CoA -> CoA + H+ + 1,2-diisotetradecanoyl-sn-glycerol 3-phosphate (12-methyl-tridecanoyl, iso-C14)  (cytosol)
   Genes: WP_000965712.1 or A1YG_RS04955

107. isotetradecanoyl-phosphatidate cytidylyltransferase, EC 2.7.7.41
   CTP + H+ + 1,2-diisotetradecanoyl-sn-glycerol 3-phosphate (12-methyl-tridecanoyl, iso-C14) -> CDP-1,2-diisotetradecanoylglycerol (12-methyl-tridecanoyl, iso-C14) + Diphosphate  (cytosol)
   Genes: A1YG_RS21195 or A1YG_RS14025 or WP_000922446.1

108. isotetradecanoyl-CDPdiacylglycerolsn-glycerol-3-phosphate 3-phosphatidyltransferase, EC 2.7.8.5
   CDP-1,2-diisotetradecanoylglycerol (12-methyl-tridecanoyl, iso-C14) + Glycerol 3-phosphate -> CMP + H+ + Phosphatidylglycerophosphate (12-methyltridecanoyl, iso-C14)  (cytosol)
   Genes: A1YG_RS14030 or A1YG_RS11330 or WP_001160187.1

109. isotetradecanoyl-Phosphatidylglycerophosphate phosphohydrolase, EC 3.1.3.27
   H2O + Phosphatidylglycerophosphate (12-methyltridecanoyl, iso-C14) -> Phosphatidylglycerol (12-methyltridecanoyl, iso-C14) + phosphate  (cytosol)
   Genes: (WP_000154044.1 or A1YG_RS19200) or (WP_001256538.1 or A1YG_RS14670)

110. isotetradecanoyl-CDPdiacylglycerol-serine O-phosphatidyltransferase, EC 2.7.8.8
   CDP-1,2-diisotetradecanoylglycerol (12-methyl-tridecanoyl, iso-C14) + L-serine -> CMP + H+ + Phosphatidylserine (12-methyl-tridecanoyl, iso-C14)  (cytosol)
   Genes: A1YG_RS07405

111. isotetradecanoyl-phosphatidylserine decarboxylase, EC 4.1.1.65
   H+ + Phosphatidylserine (12-methyl-tridecanoyl, iso-C14) -> CO2 + Phosphatidylethanolamine (12-methyl-tridecanoyl, iso-C14)  (cytosol)
   Genes: A1YG_RS23215

112. isopentadecanoyl-glycerol-3-phosphate O-acyltransferase, EC 2.3.1.15
   Glycerol 3-phosphate + H+ + fa3coa,Iso-C15:0 CoA Isopentadecanoyl-CoA -> 1-isopentadecanoyl-sn-glycerol 3-phosphate (13-methyl-tetradecanoyl, iso-C15) + CoA  (cytosol)
   Genes: (A1YG_RS24090 or WP_001272796.1) or (A1YG_RS04735 and A1YG_RS15745)

113. isopentadecanoyl-1-acylglycerol-3-phosphate O-acyltransferase, EC 2.3.1.51
   1-isopentadecanoyl-sn-glycerol 3-phosphate (13-methyl-tetradecanoyl, iso-C15) + fa3coa,Iso-C15:0 CoA Isopentadecanoyl-CoA -> CoA + H+ + 1,2-diisopentadecanoyl-sn-glycerol 3-phosphate (13-methyl-tetradecanoyl, iso-C15)  (cytosol)
   Genes: WP_000965712.1 or A1YG_RS04955

114. isopentadecanoyl-phosphatidate cytidylyltransferase, EC 2.7.7.41
   CTP + H+ + 1,2-diisopentadecanoyl-sn-glycerol 3-phosphate (13-methyl-tetradecanoyl, iso-C15) -> CDP-1,2-diisopentadecanoylglycerol (13-methyl-tetradecanoyl, iso-C15) + Diphosphate  (cytosol)
   Genes: WP_000922446.1 or A1YG_RS14025 or A1YG_RS21195

115. isopentadecanoyl-CDPdiacylglycerolsn-glycerol-3-phosphate 3-phosphatidyltransferase, EC 2.7.8.5
   CDP-1,2-diisopentadecanoylglycerol (13-methyl-tetradecanoyl, iso-C15) + Glycerol 3-phosphate -> CMP + H+ + Phosphatidylglycerophosphate (13-methyltetradecanoyl, iso-C15)  (cytosol)
   Genes: A1YG_RS14030 or WP_001160187.1 or A1YG_RS11330

116. isopentadecanoyl-Phosphatidylglycerophosphate phosphohydrolase, EC 3.1.3.27
   H2O + Phosphatidylglycerophosphate (13-methyltetradecanoyl, iso-C15) -> Phosphatidylglycerol (13-methyltetradecanoyl, iso-C15) + phosphate  (cytosol)
   Genes: (A1YG_RS19200 or WP_000154044.1) or (A1YG_RS14670 or WP_001256538.1)

117. isopentadecanoyl-CDPdiacylglycerol-serine O-phosphatidyltransferase, EC 2.7.8.8
   CDP-1,2-diisopentadecanoylglycerol (13-methyl-tetradecanoyl, iso-C15) + L-serine -> CMP + H+ + Phosphatidylserine (13-methyl-tetradecanoyl, iso-C15)  (cytosol)
   Genes: A1YG_RS07405

118. isopentadecanoyl-phosphatidylserine decarboxylase, EC 4.1.1.65
   H+ + Phosphatidylserine (13-methyl-tetradecanoyl, iso-C15) -> CO2 + Phosphatidylethanolamine (13-methyl-tetradecanoyl, iso-C15)  (cytosol)
   Genes: A1YG_RS23215

119. isohexadecanoyl-glycerol-3-phosphate O-acyltransferase, EC 2.3.1.15
   Glycerol 3-phosphate + H+ + fa6coa,Iso-C16:0 CoA Isohexadecanoyl-CoA -> 1-isohexadecanoyl-sn-glycerol 3-phosphate (14-methyl-pentadecanoyl, iso-C16) + CoA  (cytosol)
   Genes: (WP_001272796.1 or A1YG_RS24090) or (A1YG_RS15745 and A1YG_RS04735)

120. isohexadecanoyl-1-acylglycerol-3-phosphate O-acyltransferase, EC 2.3.1.51
   1-isohexadecanoyl-sn-glycerol 3-phosphate (14-methyl-pentadecanoyl, iso-C16) + fa6coa,Iso-C16:0 CoA Isohexadecanoyl-CoA -> CoA + H+ + 1,2-diisohexadecanoyl-sn-glycerol 3-phosphate (14-methyl-pentadecanoyl, iso-C16)  (cytosol)
   Genes: WP_000965712.1 or A1YG_RS04955

121. isohexadecanoyl-phosphatidate cytidylyltransferase, EC 2.7.7.41
   CTP + H+ + 1,2-diisohexadecanoyl-sn-glycerol 3-phosphate (14-methyl-pentadecanoyl, iso-C16) -> CDP-1,2-diisohexadecanoylglycerol (14-methyl-pentadecanoyl, iso-C16) + Diphosphate  (cytosol)
   Genes: WP_000922446.1 or A1YG_RS21195 or A1YG_RS14025

122. isohexadecanoyl-CDPdiacylglycerolsn-glycerol-3-phosphate 3-phosphatidyltransferase, EC 2.7.8.5
   CDP-1,2-diisohexadecanoylglycerol (14-methyl-pentadecanoyl, iso-C16) + Glycerol 3-phosphate -> CMP + H+ + Phosphatidylglycerophosphate (14-methylpentadecanoyl, iso-C16)  (cytosol)
   Genes: A1YG_RS11330 or WP_001160187.1 or A1YG_RS14030

123. isohexadecanoyl-Phosphatidylglycerophosphate phosphohydrolase, EC 3.1.3.27
   H2O + Phosphatidylglycerophosphate (14-methylpentadecanoyl, iso-C16) -> Phosphatidylglycerol (14-methylpentadecanoyl, iso-C16) + phosphate  (cytosol)
   Genes: (A1YG_RS19200 or WP_000154044.1) or (A1YG_RS14670 or WP_001256538.1)

124. isohexadecanoyl-CDPdiacylglycerol-serine O-phosphatidyltransferase, EC 2.7.8.8
   CDP-1,2-diisohexadecanoylglycerol (14-methyl-pentadecanoyl, iso-C16) + L-serine -> CMP + H+ + Phosphatidylserine (14-methyl-pentadecanoyl, iso-C16)  (cytosol)
   Genes: A1YG_RS07405

125. isohexadecanoyl-phosphatidylserine decarboxylase, EC 4.1.1.65
   H+ + Phosphatidylserine (14-methyl-pentadecanoyl, iso-C16) -> CO2 + Phosphatidylethanolamine (14-methyl-pentadecanoyl, iso-C16)  (cytosol)
   Genes: A1YG_RS23215

126. isoheptadecanoyl-glycerol-3-phosphate O-acyltransferase, EC 2.3.1.15
   Glycerol 3-phosphate + fa11coa, Iso-C17:0 CoA Isoheptadecanoyl-CoA -> 1-isoheptadecanoyl-sn-glycerol 3-phosphate (15-methyl-hexadecanoyl, iso-C17) + CoA  (cytosol)
   Genes: (A1YG_RS24090 or WP_001272796.1) or (A1YG_RS15745 and A1YG_RS04735)

127. isoheptadecanoyl-1-acylglycerol-3-phosphate O-acyltransferase, EC 2.3.1.51
   1-isoheptadecanoyl-sn-glycerol 3-phosphate (15-methyl-hexadecanoyl, iso-C17) + fa11coa, Iso-C17:0 CoA Isoheptadecanoyl-CoA -> CoA + 1,2-diisoheptadecanoyl-sn-glycerol 3-phosphate (15-methyl-hexadecanoyl, iso-C17)  (cytosol)
   Genes: WP_000965712.1 or A1YG_RS04955

128. isoheptadecanoyl-phosphatidate cytidylyltransferase, EC 2.7.7.41
   CTP + H+ + 1,2-diisoheptadecanoyl-sn-glycerol 3-phosphate (15-methyl-hexadecanoyl, iso-C17) -> CDP-1,2-diisoheptadecanoylglycerol (15-methyl-hexadecanoyl, iso-C17) + Diphosphate  (cytosol)
   Genes: A1YG_RS14025 or A1YG_RS21195 or WP_000922446.1

129. isoheptadecanoyl-CDPdiacylglycerolsn-glycerol-3-phosphate 3-phosphatidyltransferase, EC 2.7.8.5
   CDP-1,2-diisoheptadecanoylglycerol (15-methyl-hexadecanoyl, iso-C17) + Glycerol 3-phosphate -> CMP + H+ + Phosphatidylglycerophosphate (15-methyl-hexadecanoyl, iso-C17)  (cytosol)
   Genes: A1YG_RS14030 or WP_001160187.1 or A1YG_RS11330

130. isoheptadecanoyl-Phosphatidylglycerophosphate phosphohydrolase, EC 3.1.3.27
   H2O + Phosphatidylglycerophosphate (15-methyl-hexadecanoyl, iso-C17) -> Phosphatidylglycerol (15-methyl-hexadecanoyl, iso-C17) + phosphate  (cytosol)
   Genes: (WP_000154044.1 or A1YG_RS19200) or (A1YG_RS14670 or WP_001256538.1)

131. isoheptadecanoyl-CDPdiacylglycerol-serine O-phosphatidyltransferase, EC 2.7.8.8
   CDP-1,2-diisoheptadecanoylglycerol (15-methyl-hexadecanoyl, iso-C17) + L-serine -> CMP + H+ + Phosphatidylserine (15-methyl-hexadecanoyl, iso-C17)  (cytosol)
   Genes: A1YG_RS07405

132. isoheptadecanoyl-phosphatidylserine decarboxylase, EC 4.1.1.65
   H+ + Phosphatidylserine (15-methyl-hexadecanoyl, iso-C17) -> CO2 + Phosphatidylethanolamine (15-methyl-hexadecanoyl, iso-C17)  (cytosol)
   Genes: A1YG_RS23215

133. Glycerol-3-Phosphate Dehydrogenase (NAD), EC 1.1.1.94
   Glycerol 3-phosphate + NAD+ <-> Dihydroxyacetone phosphate + H+ + NADH  (cytosol)
   Genes: A1YG_RS02015 or A1YG_RS02015

134. Alkaline Phosphatase, EC 3.1.3.1
   Dihydroxyacetone phosphate + H2O -> glycerone + phosphate  (cytosol)
   Genes: WP_000814403.1 or A1YG_RS19365

135. Acyl-CoA:glycerone-phosphate O-acyltransferase
   Acyl coenzyme A + Dihydroxyacetone phosphate <-> 1-acylglycerone 3-phosphate(2-) + CoA + H+  (cytosol)
   Genes: WP_001122777.1 or A1YG_RS24235

136. glycerol-3-phosphate dehydrogenase (NADP), EC 1.1.1.94
   Glycerol 3-phosphate + NADP+ -> Dihydroxyacetone phosphate + H+ + NADPH  (cytosol)
   Genes: A1YG_RS02015 or A1YG_RS02015

137. glycerol-3-phosphate dehydrogenase (ubiquinone-8), EC 1.1.99.5
   Glycerol 3-phosphate + Ubiquinone-8 -> Dihydroxyacetone phosphate + Ubiquinol-8  (cytosol)
   Genes: (WP_000448136.1 or A1YG_RS02955) or ((WP_001209927.1 or A1YG_RS09280) and (WP_000857262.1 or A1YG_RS09285))

138. glycerol-3-phosphate dehydrogenase (menaquinone-8), EC 1.1.99.5
   Glycerol 3-phosphate + Menaquinone 8 -> Dihydroxyacetone phosphate + Menaquinol 8  (cytosol)
   Genes: (A1YG_RS02955 or WP_000448136.1) or ((WP_000857262.1 or A1YG_RS09285) and (WP_001209927.1 or A1YG_RS09280))

139. glycerol-3-phosphate dehydrogenase (demethylmenaquinone-8), EC 1.1.99.5
   2-Demethylmenaquinone 8 + Glycerol 3-phosphate -> 2-Demethylmenaquinol 8 + Dihydroxyacetone phosphate  (cytosol)
   Genes: (A1YG_RS02955 or WP_000448136.1) or ((A1YG_RS09285 or WP_000857262.1) and (WP_001209927.1 or A1YG_RS09280))

140. glycerol 3 phosphate dehydrogenase FAD irreversible
   FAD + Glycerol 3-phosphate -> Dihydroxyacetone phosphate + FADH2  (cytosol)
   Genes: (A1YG_RS09280 or WP_001209927.1) or (A1YG_RS02955 or WP_000448136.1) or (WP_000857262.1 or A1YG_RS09285)

141. Phosphatidylserine syntase (n-C14:0), EC 2.7.8.8
   CDP-1,2-ditetradecanoylglycerol + L-serine -> CMP + H+ + phosphatidylserine (ditetradecanoyl, n-C14:0)  (cytosol)
   Genes: A1YG_RS07405

142. Phosphatidylserine decarboxylase (n-C14:0), EC 4.1.1.65
   H+ + phosphatidylserine (ditetradecanoyl, n-C14:0) -> CO2 + phosphatidylethanolamine (ditetradecanoyl, n-C14:0)  (cytosol)
   Genes: A1YG_RS23215

143. N-Acyl-L-amino-acid amidohydrolase
   N-Acyl-L-amino acid + H2O <-> R total + H+ + L-2-Amino acid  (cytosol)
   Genes: WP_001277801.1

144. 6-carboxyhexanoate-CoA ligase, EC 6.2.1.14
   ATP + CoA + Pimelate -> AMP + Pimeloyl-CoA + Diphosphate  (cytosol)

145. diacylglycerol kinase (n-C12:0), EC 2.7.1.107
   1,2-Diacyl-sn-glycerol (didodecanoyl, n-C12:0) + ATP -> ADP + H+ + 1,2-didodecanoyl-sn-glycerol 3-phosphate  (cytosol)
   Genes: WP_000002907.1 or A1YG_RS24085

146. diacylglycerol kinase (n-C14:0), EC 2.7.1.107
   1,2-Diacyl-sn-glycerol (ditetradecanoyl, n-C14:0) + ATP -> ADP + H+ + 1,2-ditetradecanoyl-sn-glycerol 3-phosphate  (cytosol)
   Genes: A1YG_RS24085 or WP_000002907.1

147. diacylglycerol kinase (n-C14:1), EC 2.7.1.107
   1,2-Diacyl-sn-glycerol (ditetradec-7-enoyl, n-C14:1) + ATP -> ADP + H+ + 1,2-ditetradec-7-enoyl-sn-glycerol 3-phosphate  (cytosol)
   Genes: WP_000002907.1 or A1YG_RS24085

148. diacylglycerol kinase (n-C16:0), EC 2.7.1.107
   1,2-Diacyl-sn-glycerol (dihexadecanoyl, n-C16:0) + ATP -> ADP + H+ + 1,2-dihexadecanoyl-sn-glycerol 3-phosphate  (cytosol)
   Genes: A1YG_RS24085 or WP_000002907.1

149. diacylglycerol kinase (n-C16:1), EC 2.7.1.107
   1,2-Diacyl-sn-glycerol (dihexadec-9-enoyl, n-C16:1) + ATP -> ADP + H+ + 1,2-dihexadec-9-enoyl-sn-glycerol 3-phosphate  (cytosol)
   Genes: A1YG_RS24085 or WP_000002907.1

150. diacylglycerol kinase (n-C18:0), EC 2.7.1.107
   1,2-Diacyl-sn-glycerol (dioctadecanoyl, n-C18:0) + ATP -> ADP + H+ + 1,2-dioctadecanoyl-sn-glycerol 3-phosphate  (cytosol)
   Genes: WP_000002907.1 or A1YG_RS24085

151. diacylglycerol kinase (n-C18:1), EC 2.7.1.107
   1,2-Diacyl-sn-glycerol (dioctadec-11-enoyl, n-C18:1) + ATP -> ADP + H+ + 1,2-dioctadec-11-enoyl-sn-glycerol 3-phosphate  (cytosol)
   Genes: WP_000002907.1 or A1YG_RS24085

152. Ethanolamine-Phosphate Cytidylyltransferase, EC 2.7.7.14
   (2-Aminoethyl)phosphonate + CTP + H+ -> CMP-2-aminoethylphosphonate + Diphosphate  (cytosol)
   Genes: A1YG_RS18250

153. Glycerophosphodiester Phosphodiesterase (Glycerophosphocholine), EC 3.1.4.2, 3.1.4.46
   sn-Glycero-3-phosphocholine + H2O -> Choline + Glycerol 3-phosphate + H+  (cytosol)
   Genes: (A1YG_RS02855 or WP_000779105.1 or WP_000073613.1) or A1YG_RS09295

154. Choline dehydrogenase (NADP)
   Choline + NADP+ <-> betaine aldehyde + H+ + NADPH  (cytosol)
   Genes: A1YG_RS19605 or WP_000741518.1 or A1YG_RS22680 or A1YG_RS15125 or WP_000737348.1 or A1YG_RS02100 or A1YG_RS13670

155. Phosphatidylcholine:Sterol O-Acyltransferase, EC 2.3.1.43
   cholesterol + Phosphatidylcholine -> lysophosphatidylcholine + cholesterol ester  (cytosol)
   Genes: WP_000524942.1 or WP_000118826.1 or A1YG_RS17300

156. Lysolecithin 2,3-acylmutase
   2-Acyl-Sn-Glycero-3-Phosphocholine <-> lysophosphatidylcholine  (cytosol)
   Genes: A1YG_RS04150 or WP_000071134.1

157. anteisoheptadecanoyl-Diacylglycerol kinase, EC 2.7.1.107
   1,2-Dianteisoheptadecanoyl-sn-glycerol + ATP -> ADP + H+ + 1,2-dianteisoheptadecanoyl-sn-glycerol 3-phosphate (14-methyl-hexadecanoyl, anteiso-C17)  (cytosol)
   Genes: WP_000002907.1 or A1YG_RS24085

158. anteisopentadecanoyl-Diacylglycerol kinase, EC 2.7.1.107
   1,2-Dianteisopentadecanoyl-sn-glycerol + ATP -> ADP + H+ + 1,2-dianteisopentadecanoyl-sn-glycerol 3-phosphate (12-methyl-tetradecanoyl, anteiso-C15)  (cytosol)
   Genes: A1YG_RS24085 or WP_000002907.1

159. isoheptadecanoyl-Diacylglycerol kinase, EC 2.7.1.107
   1,2-Diisoheptadecanoyl-sn-glycerol + ATP -> ADP + H+ + 1,2-diisoheptadecanoyl-sn-glycerol 3-phosphate (15-methyl-hexadecanoyl, iso-C17)  (cytosol)
   Genes: WP_000002907.1 or A1YG_RS24085

160. isohexadecanoyl-Diacylglycerol kinase, EC 2.7.1.107
   1,2-Diisohexadecanoyl-sn-glycerol + ATP -> ADP + H+ + 1,2-diisohexadecanoyl-sn-glycerol 3-phosphate (14-methyl-pentadecanoyl, iso-C16)  (cytosol)
   Genes: A1YG_RS24085 or WP_000002907.1

161. isopentadecanoyl-Diacylglycerol kinase, EC 2.7.1.107
   1,2-Diisopentadecanoyl-sn-glycerol + ATP -> ADP + H+ + 1,2-diisopentadecanoyl-sn-glycerol 3-phosphate (13-methyl-tetradecanoyl, iso-C15)  (cytosol)
   Genes: A1YG_RS24085 or WP_000002907.1

162. isotetradecanoyl-Diacylglycerol kinase, EC 2.7.1.107
   1,2-Diisotetradecanoyl-sn-glycerol + ATP -> ADP + H+ + 1,2-diisotetradecanoyl-sn-glycerol 3-phosphate (12-methyl-tridecanoyl, iso-C14)  (cytosol)
   Genes: A1YG_RS24085 or WP_000002907.1

163. Lysophospholipase L1 (2-acylglycerophosphoethanolamine, n-C12:0), EC 3.1.1.5
   1-Acyl-sn-glycero-3-phosphoethanolamine (n-C12:0) + H2O -> laurate + sn-Glycero-3-phosphoethanolamine + H+  (cytosol)
   Genes: WP_000487654.1 or A1YG_RS00885

164. Glycerophosphodiester phosphodiesterase (Glycerophosphoethanolamine), EC 3.1.4.46
   sn-Glycero-3-phosphoethanolamine + H2O -> Ethanolamine + Glycerol 3-phosphate + H+  (cytosol)
   Genes: (A1YG_RS02855 or WP_000779105.1 or WP_000073613.1) or A1YG_RS09295

165. Lysophospholipase L1 (2-acylglycerophosphoethanolamine, n-C14:0), EC 3.1.1.5
   1-Acyl-sn-glycero-3-phosphoethanolamine (n-C14:0) + H2O -> sn-Glycero-3-phosphoethanolamine + H+ + tetradecanoate (n-C14:0)  (cytosol)
   Genes: WP_000487654.1 or A1YG_RS00885

166. Lysophospholipase L1 (2-acylglycerophosphoethanolamine, n-C14:1), EC 3.1.1.5
   1-Acyl-sn-glycero-3-phosphoethanolamine (n-C14:1) + H2O -> sn-Glycero-3-phosphoethanolamine + H+ + tetradecenoate (n-C14:1)  (cytosol)
   Genes: WP_000487654.1 or A1YG_RS00885

167. Lysophospholipase L1 (2-acylglycerophosphoethanolamine, n-C16:0), EC 3.1.1.5
   1-Acyl-sn-glycero-3-phosphoethanolamine (n-C16:0) + H2O -> sn-Glycero-3-phosphoethanolamine + H+ + Hexadecanoate (n-C16:0)  (cytosol)
   Genes: A1YG_RS00885 or WP_000487654.1

168. Lysophospholipase L1 (2-acylglycerophosphoethanolamine, n-C16:1), EC 3.1.1.5
   1-Acyl-sn-glycero-3-phosphoethanolamine (n-C16:1) + H2O -> sn-Glycero-3-phosphoethanolamine + H+ + Hexadecenoate (n-C16:1)  (cytosol)
   Genes: A1YG_RS00885 or WP_000487654.1

169. Lysophospholipase L1 (2-acylglycerophosphoethanolamine, n-C18:0), EC 3.1.1.5
   1-Acyl-sn-glycero-3-phosphoethanolamine (n-C18:0) + H2O -> sn-Glycero-3-phosphoethanolamine + H+ + octadecanoate (n-C18:0)  (cytosol)
   Genes: WP_000487654.1 or A1YG_RS00885

170. Lysophospholipase L1 (2-acylglycerophosphoethanolamine, n-C18:1), EC 3.1.1.5
   1-Acyl-sn-glycero-3-phosphoethanolamine (n-C18:1) + H2O -> sn-Glycero-3-phosphoethanolamine + H+ + octadecenoate (n-C18:1)  (cytosol)
   Genes: WP_000487654.1 or A1YG_RS00885

171. Lysophospholipase L1 (2-acylglycerophosphoglycerol, n-C12:0), EC 3.1.1.5
   1-Acyl-sn-glycero-3-phosphoglycerol (n-C12:0) + H2O -> laurate + Glycerophosphoglycerol + H+  (cytosol)
   Genes: WP_000487654.1 or A1YG_RS00885

172. Glycerophosphodiester phosphodiesterase (Glycerophosphoglycerol), EC 3.1.4.46
   Glycerophosphoglycerol + H2O -> Glycerol 3-phosphate + Glycerol + H+  (cytosol)
   Genes: (WP_000779105.1 or WP_000073613.1 or A1YG_RS02855) or A1YG_RS09295

173. Lysophospholipase L1 (2-acylglycerophosphoglycerol, n-C14:0), EC 3.1.1.5
   1-Acyl-sn-glycero-3-phosphoglycerol (n-C14:0) + H2O -> Glycerophosphoglycerol + H+ + tetradecanoate (n-C14:0)  (cytosol)
   Genes: A1YG_RS00885 or WP_000487654.1

174. Lysophospholipase L1 (2-acylglycerophosphoglycerol, n-C14:1), EC 3.1.1.5
   1-Acyl-sn-glycero-3-phosphoglycerol (n-C14:1) + H2O -> Glycerophosphoglycerol + H+ + tetradecenoate (n-C14:1)  (cytosol)
   Genes: WP_000487654.1 or A1YG_RS00885

175. Lysophospholipase L1 (2-acylglycerophosphoglycerol, n-C16:0), EC 3.1.1.5
   1-Acyl-sn-glycero-3-phosphoglycerol (n-C16:0) + H2O -> Glycerophosphoglycerol + H+ + Hexadecanoate (n-C16:0)  (cytosol)
   Genes: WP_000487654.1 or A1YG_RS00885

176. Lysophospholipase L1 (2-acylglycerophosphoglycerol, n-C16:1), EC 3.1.1.5
   1-Acyl-sn-glycero-3-phosphoglycerol (n-C16:1) + H2O -> Glycerophosphoglycerol + H+ + Hexadecenoate (n-C16:1)  (cytosol)
   Genes: WP_000487654.1 or A1YG_RS00885

177. Lysophospholipase L1 (2-acylglycerophosphoglycerol, n-C18:0), EC 3.1.1.5
   1-Acyl-sn-glycero-3-phosphoglycerol (n-C18:0) + H2O -> Glycerophosphoglycerol + H+ + octadecanoate (n-C18:0)  (cytosol)
   Genes: A1YG_RS00885 or WP_000487654.1

178. Lysophospholipase L1 (2-acylglycerophosphoglycerol, n-C18:1), EC 3.1.1.5
   1-Acyl-sn-glycero-3-phosphoglycerol (n-C18:1) + H2O -> Glycerophosphoglycerol + H+ + octadecenoate (n-C18:1)  (cytosol)
   Genes: A1YG_RS00885 or WP_000487654.1

179. Lysophospholipase L2 (2-acylglycerophosphotidate, n-C12:0), EC 3.1.1.5
   2-dodecanoyl-sn-glycerol 3-phosphate + H2O -> laurate + Glycerol 3-phosphate + 2 H+  (cytosol)
   Genes: A1YG_RS00885 or WP_000487654.1

180. Lysophospholipase L2 (2-acylglycerophosphotidate, n-C14:0), EC 3.1.1.5
   2-tetradecanoyl-sn-glycerol 3-phosphate + H2O -> Glycerol 3-phosphate + 2 H+ + tetradecanoate (n-C14:0)  (cytosol)
   Genes: A1YG_RS00885 or WP_000487654.1

181. Lysophospholipase L2 (2-acylglycerophosphotidate, n-C14:1), EC 3.1.1.5
   2-tetradec-7-enoyl-sn-glycerol 3-phosphate + H2O -> Glycerol 3-phosphate + 2 H+ + tetradecenoate (n-C14:1)  (cytosol)
   Genes: A1YG_RS00885 or WP_000487654.1

182. Lysophospholipase L2 (2-acylglycerophosphotidate, n-C16:0), EC 3.1.1.5
   2-hexadecanoyl-sn-glycerol 3-phosphate + H2O -> Glycerol 3-phosphate + 2 H+ + Hexadecanoate (n-C16:0)  (cytosol)
   Genes: WP_000487654.1 or A1YG_RS00885

183. Lysophospholipase L2 (2-acylglycerophosphotidate, n-C16:1), EC 3.1.1.5
   2-hexadec-9-enoyl-sn-glycerol 3-phosphate + H2O -> Glycerol 3-phosphate + 2 H+ + Hexadecenoate (n-C16:1)  (cytosol)
   Genes: A1YG_RS00885 or WP_000487654.1

184. Lysophospholipase L2 (2-acylglycerophosphotidate, n-C18:0), EC 3.1.1.5
   2-octadecanoyl-sn-glycerol 3-phosphate + H2O -> Glycerol 3-phosphate + 2 H+ + octadecanoate (n-C18:0)  (cytosol)
   Genes: A1YG_RS00885 or WP_000487654.1

185. Lysophospholipase L2 (2-acylglycerophosphotidate, n-C18:1), EC 3.1.1.5
   2-octadec-11-enoyl-sn-glycerol 3-phosphate + H2O -> Glycerol 3-phosphate + 2 H+ + octadecenoate (n-C18:1)  (cytosol)
   Genes: WP_000487654.1 or A1YG_RS00885

186. Lysophospholipase L2 (2-acylglycerophosphoethanolamine, n-C12:0), EC 3.1.1.5
   2-Acyl-sn-glycero-3-phosphoethanolamine (n-C12:0) + H2O -> laurate + sn-Glycero-3-phosphoethanolamine + H+  (cytosol)
   Genes: WP_000487654.1 or A1YG_RS00885

187. Lysophospholipase L2 (2-acylglycerophosphoethanolamine, n-C14:0), EC 3.1.1.5
   2-Acyl-sn-glycero-3-phosphoethanolamine (n-C14:0) + H2O -> sn-Glycero-3-phosphoethanolamine + H+ + tetradecanoate (n-C14:0)  (cytosol)
   Genes: WP_000487654.1 or A1YG_RS00885

188. Lysophospholipase L2 (2-acylglycerophosphoethanolamine, n-C14:1), EC 3.1.1.5
   2-Acyl-sn-glycero-3-phosphoethanolamine (n-C14:1) + H2O -> sn-Glycero-3-phosphoethanolamine + H+ + tetradecenoate (n-C14:1)  (cytosol)
   Genes: WP_000487654.1 or A1YG_RS00885

189. Lysophospholipase L2 (2-acylglycerophosphoethanolamine, n-C16:0), EC 3.1.1.5
   2-Acyl-sn-glycero-3-phosphoethanolamine (n-C16:0) + H2O -> sn-Glycero-3-phosphoethanolamine + H+ + Hexadecanoate (n-C16:0)  (cytosol)
   Genes: WP_000487654.1 or A1YG_RS00885

190. Lysophospholipase L2 (2-acylglycerophosphoethanolamine, n-C16:1), EC 3.1.1.5
   2-Acyl-sn-glycero-3-phosphoethanolamine (n-C16:1) + H2O -> sn-Glycero-3-phosphoethanolamine + H+ + Hexadecenoate (n-C16:1)  (cytosol)
   Genes: WP_000487654.1 or A1YG_RS00885

191. Lysophospholipase L2 (2-acylglycerophosphoethanolamine, n-C18:0), EC 3.1.1.5
   2-Acyl-sn-glycero-3-phosphoethanolamine (n-C18:0) + H2O -> sn-Glycero-3-phosphoethanolamine + H+ + octadecanoate (n-C18:0)  (cytosol)
   Genes: A1YG_RS00885 or WP_000487654.1

192. Lysophospholipase L2 (2-acylglycerophosphoethanolamine, n-C18:1), EC 3.1.1.5
   2-Acyl-sn-glycero-3-phosphoethanolamine (n-C18:1) + H2O -> sn-Glycero-3-phosphoethanolamine + H+ + octadecenoate (n-C18:1)  (cytosol)
   Genes: A1YG_RS00885 or WP_000487654.1

193. Lysophospholipase L2 (2-acylglycerophosphoglycerol, n-C12:0), EC 3.1.1.5
   2-Acyl-sn-glycero-3-phosphoglycerol (n-C12:0) + H2O -> laurate + Glycerophosphoglycerol + H+  (cytosol)
   Genes: WP_000487654.1 or A1YG_RS00885

194. Lysophospholipase L2 (2-acylglycerophosphoglycerol, n-C14:0), EC 3.1.1.5
   2-Acyl-sn-glycero-3-phosphoglycerol (n-C14:0) + H2O -> Glycerophosphoglycerol + H+ + tetradecanoate (n-C14:0)  (cytosol)
   Genes: WP_000487654.1 or A1YG_RS00885

195. Lysophospholipase L2 (2-acylglycerophosphoglycerol, n-C14:1), EC 3.1.1.5
   2-Acyl-sn-glycero-3-phosphoglycerol (n-C14:1) + H2O -> Glycerophosphoglycerol + H+ + tetradecenoate (n-C14:1)  (cytosol)
   Genes: A1YG_RS00885 or WP_000487654.1

196. Lysophospholipase L2 (2-acylglycerophosphoglycerol, n-C16:0), EC 3.1.1.5
   2-Acyl-sn-glycero-3-phosphoglycerol (n-C16:0) + H2O -> Glycerophosphoglycerol + H+ + Hexadecanoate (n-C16:0)  (cytosol)
   Genes: A1YG_RS00885 or WP_000487654.1

197. Lysophospholipase L2 (2-acylglycerophosphoglycerol, n-C16:1), EC 3.1.1.5
   2-Acyl-sn-glycero-3-phosphoglycerol (n-C16:1) + H2O -> Glycerophosphoglycerol + H+ + Hexadecenoate (n-C16:1)  (cytosol)
   Genes: A1YG_RS00885 or WP_000487654.1

198. Lysophospholipase L2 (2-acylglycerophosphoglycerol, n-C18:0), EC 3.1.1.5
   2-Acyl-sn-glycero-3-phosphoglycerol (n-C18:0) + H2O -> Glycerophosphoglycerol + H+ + octadecanoate (n-C18:0)  (cytosol)
   Genes: A1YG_RS00885 or WP_000487654.1

199. Lysophospholipase L2 (2-acylglycerophosphoglycerol, n-C18:1), EC 3.1.1.5
   2-Acyl-sn-glycero-3-phosphoglycerol (n-C18:1) + H2O -> Glycerophosphoglycerol + H+ + octadecenoate (n-C18:1)  (cytosol)
   Genes: WP_000487654.1 or A1YG_RS00885

200. Serine-phosphoethanolamine ethanolaminephosphohydrolase
   H2O + Serine phosphoethanolamine <-> O-phosphonatoethanaminium(1-) + H+ + L-serine  (cytosol)
   Genes: A1YG_RS04870

201. Phosphoethanolamine Cytidyltransferase, EC 2.7.7.14
   CTP + O-phosphonatoethanaminium(1-) + H+ -> CDP-ethanolamine(1-) + Diphosphate  (cytosol)
   Genes: A1YG_RS18250

202. Alkyl Acylglycerol Phosphoethanolamine Transferase
   1-alkyl 2-acylglycerol + CDP-ethanolamine(1-) + H+ -> 1-alkyl 2-acylglycerol 3-phosphoethanolamine + CMP + H2O  (cytosol)
   Genes: A1YG_RS21625 or WP_000964131.1

203. S-Adenosyl-L-Methionine:Ethanolamine-Phosphate N-Methyltransferase, EC 2.1.1.103
   S-Adenosyl-L-methionine + O-phosphonatoethanaminium(1-) <-> N-methylethanolaminium phosphate(1-) + S-Adenosyl-L-homocysteine + H+  (cytosol)
   Genes: WP_000138997.1

204. CTP:N-methylethanolamine-phosphate cytidylyltransferase
   N-methylethanolaminium phosphate(1-) + CTP + H+ <-> CDP-N-methylethanolamine + Diphosphate  (cytosol)
   Genes: WP_000246138.1 or WP_071604208.1 or A1YG_RS20795 or A1YG_RS06785